Microbial metabolism in diverse environments - Streptococcus pyogenes MGAS1882 (serotype M59)
KEGG pathway stx01120
Organism: Streptococcus pyogenes MGAS1882 (serotype M59) (Prokaryotes > Bacteria > Bacilli > Streptococcus)
Genes are placed on KEGG's reference pathway by orthology. The organism may not use every step.
Only part of this genome's gene assignments is listed here.
Class: Pathway map

Pentose phosphate pathway, non-oxidative phase, fructose-6P => ribose-5P (module M00007, complete in this genome):
1) D-Fructose 6-phosphate + D-Glyceraldehyde 3-phosphate <=> D-Erythrose 4-phosphate + D-Xylulose 5-phosphate (R01067, EC 2.2.1.1). Catalysed by transketolase: tkt (MGAS1882_1333).
2) D-Erythrose 4-phosphate + D-Fructose 6-phosphate <=> Sedoheptulose 7-phosphate + D-Glyceraldehyde 3-phosphate. Reaction R08575.
3) Sedoheptulose 7-phosphate + D-Glyceraldehyde 3-phosphate <=> D-Ribose 5-phosphate + D-Xylulose 5-phosphate (R01641, EC 2.2.1.1). Catalysed by transketolase: tkt.
4) D-Xylulose 5-phosphate <=> D-Ribulose 5-phosphate. D-Ribulose 5-phosphate <=> D-Xylulose 5-phosphate (R01529, EC 5.1.3.1). Catalysed by ribulose-phosphate 3-epimerase: rpe (MGAS1882_0251).
5) D-Ribulose 5-phosphate <=> D-Ribose 5-phosphate. D-Ribose 5-phosphate <=> D-Ribulose 5-phosphate (R01056, EC 5.3.1.6). Catalysed by ribose 5-phosphate isomerase A: rpiA (MGAS1882_0716).

Ascorbate degradation, ascorbate => D-xylulose-5P (module M00550, complete in this genome):
1) Ascorbate <=> L-Ascorbate 6-phosphate. Protein N(pi)-phospho-L-histidine + Ascorbate <=> Protein histidine + L-Ascorbate 6-phosphate (R07671, EC 2.7.1.194). Catalysed by ascorbate PTS system EIIA or EIIAB component: sgaA (MGAS1882_0186), bglG (MGAS1882_1572); ascorbate PTS system EIIB component: sgaB.1 (MGAS1882_0185), sgaB.2 (MGAS1882_1571); ascorbate PTS system EIIC component: sgaT.1 (MGAS1882_0184), sgaT.2 (MGAS1882_1570).
2) L-Ascorbate 6-phosphate <=> 3-Dehydro-L-gulonate 6-phosphate. L-Ascorbate 6-phosphate + H2O <=> 3-Dehydro-L-gulonate 6-phosphate (R07677, EC 3.1.1.-). Catalysed by L-ascorbate 6-phosphate lactonase: ulaG (MGAS1882_0192).
3) 3-Dehydro-L-gulonate 6-phosphate <=> L-Xylulose 5-phosphate. 3-Dehydro-L-gulonate 6-phosphate + H+ <=> L-Xylulose 5-phosphate + CO2 (R07125, EC 4.1.1.85). Catalysed by 3-dehydro-L-gulonate-6-phosphate decarboxylase: ulaD (MGAS1882_0187).
4) L-Xylulose 5-phosphate <=> L-Ribulose 5-phosphate. Reaction R03244.
5) L-Ribulose 5-phosphate <=> D-Xylulose 5-phosphate (R05850, EC 5.1.3.4). Catalysed by L-ribulose-5-phosphate 4-epimerase: sgaE (MGAS1882_0189).

Phosphate acetyltransferase-acetate kinase pathway, acetyl-CoA => acetate (module M00579, complete in this genome):
1) Acetyl-CoA <=> Acetyl phosphate. Acetyl-CoA + Orthophosphate <=> CoA + Acetyl phosphate (R00230, EC 2.3.1.8). Catalysed by phosphate acetyltransferase: eutD (MGAS1882_0847).
2) Acetyl phosphate <=> Acetate. ATP + Acetate <=> ADP + Acetyl phosphate (R00315, EC 2.7.2.1). Catalysed by acetate kinase: ackA (MGAS1882_0128).

Reductive pentose phosphate cycle (Calvin cycle) (module M00165, partly present):
1) CO2 + D-Ribulose 1,5-bisphosphate <=> 3-Phospho-D-glycerate. Reaction R00024.
2) 3-Phospho-D-glycerate <=> 3-Phospho-D-glyceroyl phosphate. ATP + 3-Phospho-D-glycerate <=> ADP + 3-Phospho-D-glyceroyl phosphate (R01512, EC 2.7.2.3). Catalysed by phosphoglycerate kinase: pgk (MGAS1882_1506).
3) 3-Phospho-D-glyceroyl phosphate <=> D-Glyceraldehyde 3-phosphate. D-Glyceraldehyde 3-phosphate + Orthophosphate + NAD+ <=> 3-Phospho-D-glyceroyl phosphate + NADH + H+ (R01061, EC 1.2.1.12). Catalysed by glyceraldehyde 3-phosphate dehydrogenase (phosphorylating): plr (MGAS1882_0260).
4) D-Glyceraldehyde 3-phosphate <=> Glycerone phosphate (R01015, EC 5.3.1.1). Catalysed by triosephosphate isomerase (TIM): tpiA (MGAS1882_0532).
5) D-Glyceraldehyde 3-phosphate + Glycerone phosphate <=> D-Fructose 1,6-bisphosphate. D-Fructose 1,6-bisphosphate <=> Glycerone phosphate + D-Glyceraldehyde 3-phosphate (R01068, EC 4.1.2.13). Catalysed by fructose-bisphosphate aldolase, class II: fba (MGAS1882_1512).
6) D-Fructose 1,6-bisphosphate <=> D-Fructose 6-phosphate. Reaction R00762.
7) D-Fructose 6-phosphate + D-Glyceraldehyde 3-phosphate <=> D-Erythrose 4-phosphate + D-Xylulose 5-phosphate. Reaction R01067 (tkt), as in step 1 of module M00007.
8) D-Erythrose 4-phosphate + Glycerone phosphate <=> Sedoheptulose 1,7-bisphosphate. Sedoheptulose 1,7-bisphosphate <=> Glycerone phosphate + D-Erythrose 4-phosphate (R01829, EC 4.1.2.13). Catalysed by fructose-bisphosphate aldolase, class II: fba.
9) From the product of step 7: D-Erythrose 4-phosphate + D-Fructose 6-phosphate <=> Sedoheptulose 7-phosphate + D-Glyceraldehyde 3-phosphate. Reaction R08575.
10) From the product of step 8: Sedoheptulose 1,7-bisphosphate <=> Sedoheptulose 7-phosphate. Reaction R01845.
11) Sedoheptulose 7-phosphate + D-Glyceraldehyde 3-phosphate <=> D-Ribose 5-phosphate + D-Xylulose 5-phosphate. Reaction R01641 (tkt), as in step 3 of module M00007.
12) D-Ribose 5-phosphate <=> D-Ribulose 5-phosphate. Reaction R01056 (rpiA), as in step 5 of module M00007.
13) From the product of step 11: D-Xylulose 5-phosphate <=> D-Ribulose 5-phosphate. Reaction R01529 (rpe), as in step 4 of module M00007.
14) D-Ribulose 5-phosphate <=> D-Ribulose 1,5-bisphosphate. Reaction R01523.

Pentose phosphate pathway (Pentose phosphate cycle) (module M00004, partly present):
1) beta-D-Glucose 6-phosphate <=> D-Glucono-1,5-lactone 6-phosphate. Reaction R02736 or R10907.
2) D-Glucono-1,5-lactone 6-phosphate <=> 6-Phospho-D-gluconate. Reaction R02035.
3) 6-Phospho-D-gluconate <=> D-Ribulose 5-phosphate. Reaction R01528 or R10221.
4) D-Ribulose 5-phosphate <=> D-Xylulose 5-phosphate. Reaction R01529 (rpe), as in step 4 of module M00007.
5) From the product of step 3: D-Ribulose 5-phosphate <=> D-Ribose 5-phosphate. Reaction R01056 (rpiA), as in step 5 of module M00007.
6) D-Ribose 5-phosphate + D-Xylulose 5-phosphate <=> Sedoheptulose 7-phosphate + D-Glyceraldehyde 3-phosphate. Reaction R01641 (tkt), as in step 3 of module M00007.
7) Sedoheptulose 7-phosphate + D-Glyceraldehyde 3-phosphate <=> D-Erythrose 4-phosphate + D-Fructose 6-phosphate. Reaction R08575.
8) D-Erythrose 4-phosphate + D-Xylulose 5-phosphate <=> D-Fructose 6-phosphate + D-Glyceraldehyde 3-phosphate. Reaction R01067 (tkt), as in step 1 of module M00007.
9) D-Fructose 6-phosphate <=> alpha-D-Glucose 6-phosphate. alpha-D-Glucose 6-phosphate <=> D-Fructose 6-phosphate (R13199, EC 5.3.1.9). Catalysed by glucose-6-phosphate isomerase: pgi (MGAS1882_0216).
10) alpha-D-Glucose 6-phosphate <=> beta-D-Glucose 6-phosphate (R02739, EC 5.3.1.9). Catalysed by glucose-6-phosphate isomerase: pgi.

Semi-phosphorylative Entner-Doudoroff pathway, gluconate => glycerate-3P (module M00308, partly present):
1) D-Gluconic acid <=> 2-Dehydro-3-deoxy-D-gluconate. Reaction R01538.
2) 2-Dehydro-3-deoxy-D-gluconate <=> 2-Dehydro-3-deoxy-6-phospho-D-gluconate. ATP + 2-Dehydro-3-deoxy-D-gluconate <=> ADP + 2-Dehydro-3-deoxy-6-phospho-D-gluconate (R01541, EC 2.7.1.45). Catalysed by 2-dehydro-3-deoxygluconokinase: kdgK (MGAS1882_0550).
3) 2-Dehydro-3-deoxy-6-phospho-D-gluconate <=> D-Glyceraldehyde 3-phosphate + Pyruvate (R05605, EC 4.1.2.14). Catalysed by 2-dehydro-3-deoxyphosphogluconate aldolase / (4S)-4-hydroxy-2-oxoglutarate aldolase: kdgA (MGAS1882_0551).
4) D-Glyceraldehyde 3-phosphate <=> 3-Phospho-D-glyceroyl phosphate. Reaction R01061 (plr), as in step 3 of module M00165.
5) 3-Phospho-D-glyceroyl phosphate <=> 3-Phospho-D-glycerate. Reaction R01512 (pgk), as in step 2 of module M00165.

Further reactions:
* Acetyl-CoA <=> Malonyl-CoA. ATP + Acetyl-CoA + HCO3- <=> ADP + Orthophosphate + Malonyl-CoA (R00742, EC 6.4.1.2). Catalysed by acetyl-CoA carboxylase, biotin carboxylase subunit: accC (MGAS1882_1393); acetyl-CoA carboxylase carboxyl transferase subunit alpha: accA (MGAS1882_1391); acetyl-CoA carboxylase carboxyl transferase subunit beta: accD (MGAS1882_1392); acetyl-CoA carboxylase biotin carboxyl carrier protein: accB (MGAS1882_1395).
* Acetaldehyde <=> Acetyl-CoA. Acetaldehyde + CoA + NAD+ <=> Acetyl-CoA + NADH + H+ (R00228, EC 1.2.1.10). Catalysed by acetaldehyde dehydrogenase / alcohol dehydrogenase: adh2 (MGAS1882_0060).
* Phosphoenolpyruvate <=> Oxaloacetate. Orthophosphate + Oxaloacetate <=> H2O + Phosphoenolpyruvate + CO2 (R00345, EC 4.1.1.31). Catalysed by phosphoenolpyruvate carboxylase: ppc (MGAS1882_0528).
* Glycine <=> L-Serine. 5,10-Methylenetetrahydrofolate + Glycine + H2O <=> Tetrahydrofolate + L-Serine (R00945, EC 2.1.2.1). Catalysed by glycine hydroxymethyltransferase: glyA (MGAS1882_0862).
* D-Glycerate <=> 2-Phospho-D-glycerate. D-Glycerate + ATP <=> 2-Phospho-D-glycerate + ADP (R08572, EC 2.7.1.165). Catalysed by glycerate 2-kinase: glxK (MGAS1882_1531).
* 2-Phospho-D-glycerate <=> Phosphoenolpyruvate. 2-Phospho-D-glycerate <=> Phosphoenolpyruvate + H2O (R00658, EC 4.2.1.11). Catalysed by enolase 1/2/3: eno (MGAS1882_0581).
* Formate + Tetrahydrofolate <=> 10-Formyltetrahydrofolate. Tetrahydrofolate + Formate + ATP <=> ADP + Orthophosphate + 10-Formyltetrahydrofolate (R00943, EC 6.3.4.3). Catalysed by formate--tetrahydrofolate ligase: fhs (MGAS1882_0919), fhs2 (MGAS1882_1679).
* 10-Formyltetrahydrofolate <=> 5,10-Methenyltetrahydrofolate. 5,10-Methenyltetrahydrofolate + H2O <=> 10-Formyltetrahydrofolate + H+ (R01655, EC 3.5.4.9). Catalysed by methylenetetrahydrofolate dehydrogenase (NADP+) / methenyltetrahydrofolate cyclohydrolase: folD (MGAS1882_1179).
* 5,10-Methenyltetrahydrofolate <=> 5,10-Methylenetetrahydrofolate. 5,10-Methylenetetrahydrofolate + NADP+ <=> 5,10-Methenyltetrahydrofolate + NADPH (R01220, EC 1.5.1.5). Catalysed by methylenetetrahydrofolate dehydrogenase (NADP+) / methenyltetrahydrofolate cyclohydrolase: folD.
* Coenzyme F420-0 <=> Coenzyme F420-1. Coenzyme F420-0 + GTP + L-Glutamate <=> Coenzyme F420-1 + GDP + Orthophosphate (R09399, EC 6.3.2.31). Catalysed by coenzyme F420-0:L-glutamate ligase / coenzyme F420-1:gamma-L-glutamate ligase: MGAS1882_0469.
* Coenzyme F420-1 <=> Coenzyme F420. Coenzyme F420-1 + GTP + L-Glutamate <=> Coenzyme F420 + GDP + Orthophosphate (R09400, EC 6.3.2.34). Catalysed by coenzyme F420-0:L-glutamate ligase / coenzyme F420-1:gamma-L-glutamate ligase: MGAS1882_0469.
* D-Fructose 6-phosphate <=> D-Fructose 1,6-bisphosphate. ATP + D-Fructose 6-phosphate <=> ADP + D-Fructose 1,6-bisphosphate (R00756, EC 2.7.1.11). Catalysed by 6-phosphofructokinase 1: pfkA (MGAS1882_0987).
* Pyruvate <=> Phosphoenolpyruvate. ATP + Pyruvate <=> ADP + Phosphoenolpyruvate (R00200, EC 2.7.1.40). Catalysed by pyruvate kinase: pyk (MGAS1882_0986).
* Pyruvate <=> Acetyl-CoA. Pyruvate + CoA + NAD+ <=> Acetyl-CoA + CO2 + NADH + H+ (R00209, EC 1.2.1.104). Catalysed by pyruvate dehydrogenase E1 component subunit alpha: acoA (MGAS1882_0774); pyruvate dehydrogenase E1 component subunit beta: acoB (MGAS1882_0775); dihydrolipoyl dehydrogenase: acoL (MGAS1882_0778); pyruvate dehydrogenase E2 component (dihydrolipoyllysine-residue acetyltransferase): acoC (MGAS1882_0776).
* Pyruvate <=> Acetyl-CoA. Acetyl-CoA + Formate <=> CoA + Pyruvate (R00212, EC 2.3.1.54). Catalysed by formate C-acetyltransferase: pfl (MGAS1882_1473).
* 2-Oxoglutarate <=> Succinyl-CoA. 2-Oxoglutarate + CoA + NAD+ <=> Succinyl-CoA + CO2 + NADH + H+ (R08549, EC 1.2.1.105). Catalysed by dihydrolipoyl dehydrogenase: acoL.
* D-Glyceraldehyde 3-phosphate <=> 3-Phospho-D-glycerate. D-Glyceraldehyde 3-phosphate + NADP+ + H2O <=> 3-Phospho-D-glycerate + NADPH + H+ (R01058, EC 1.2.1.9). Catalysed by glyceraldehyde-3-phosphate dehydrogenase (NADP+): gapN (MGAS1882_1054).
* Glutaconyl-1-CoA <=> Crotonoyl-CoA. Glutaconyl-1-CoA <=> Crotonoyl-CoA + CO2 (R03028, EC 1.3.8.6, 7.2.4.5). Catalysed by carboxybiotin decarboxylase: oadB.1 (MGAS1882_0890), oadB.2 (MGAS1882_0896); glutaconyl-CoA/methylmalonyl-CoA decarboxylase subunit gamma: MGAS1882_0889, MGAS1882_0895.
* L-Serine <=> O-Acetyl-L-serine. L-Serine + Acetyl-CoA <=> O-Acetyl-L-serine + CoA (R00586, EC 2.3.1.30). Catalysed by serine O-acetyltransferase: cysE (MGAS1882_1566).
* Hydrogen sulfide + O-Acetyl-L-serine <=> Acetate + L-Cysteine. O-Acetyl-L-serine + Hydrogen sulfide <=> L-Cysteine + Acetate (R00897, EC 2.5.1.47). Catalysed by cysteine synthase: cysM (MGAS1882_1286).
* L-Serine <=> 5,10-Methylenetetrahydromethanopterin. L-Serine + 5,6,7,8-Tetrahydromethanopterin <=> 5,10-Methylenetetrahydromethanopterin + Glycine + H2O (R09099, EC 2.1.2.1). Catalysed by glycine hydroxymethyltransferase: glyA.
* 2-Phospho-D-glycerate <=> 3-Phospho-D-glycerate (R01518, EC 5.4.2.11). Catalysed by 2,3-bisphosphoglycerate-dependent phosphoglycerate mutase: gpmA (MGAS1882_1098).
* alpha-D-Glucose 6-phosphate <=> beta-D-Fructose 6-phosphate (R02740, EC 5.3.1.9). Catalysed by glucose-6-phosphate isomerase: pgi.
* Ammonia <=> L-Glutamine. ATP + L-Glutamate + Ammonia <=> ADP + Orthophosphate + L-Glutamine (R00253, EC 6.3.1.2). Catalysed by glutamine synthetase: glnA (MGAS1882_1503).
* Carbamoyl phosphate <=> Ammonia + CO2. ATP + Ammonia + HCO3- <=> ADP + Carbamoyl phosphate + H2O (R00150, EC 2.7.2.2). Catalysed by carbamate kinase: arcC (MGAS1882_1213).
* D-Glucose 1-phosphate <=> UDP-glucose. UTP + D-Glucose 1-phosphate <=> Diphosphate + UDP-glucose (R00289, EC 2.7.7.9). Catalysed by UTP--glucose-1-phosphate uridylyltransferase: MGAS1882_0220, hasC (MGAS1882_1776).
* UDP-glucose <=> UDP-glucuronate. UDP-glucose + H2O + 2 NAD+ <=> UDP-glucuronate + 2 NADH + 2 H+ (R00286, EC 1.1.1.22). Catalysed by UDPglucose 6-dehydrogenase: MGAS1882_0475, hasB (MGAS1882_1775).
* (R)-Lactate <=> Pyruvate. (R)-Lactate + NAD+ <=> Pyruvate + NADH + H+ (R00704, EC 1.1.1.28). Catalysed by D-lactate dehydrogenase: ldhA (MGAS1882_0883).
* Ethanol <=> Acetaldehyde. Ethanol + NAD+ <=> Acetaldehyde + NADH + H+ (R00754, EC 1.1.1.1). Catalysed by acetaldehyde dehydrogenase / alcohol dehydrogenase: adh2; alcohol dehydrogenase, propanol-preferring: adh1 (MGAS1882_0061).
* D-Fructose 1-phosphate <=> Glycerone phosphate. D-Fructose 1-phosphate <=> Glycerone phosphate + D-Glyceraldehyde (R02568, EC 4.1.2.13). Catalysed by fructose-bisphosphate aldolase, class II: fba.
* beta-D-Glucose <=> beta-D-Glucose 6-phosphate. ATP + beta-D-Glucose <=> ADP + beta-D-Glucose 6-phosphate (R01600, EC 2.7.1.2). Catalysed by glucokinase: MGAS1882_1202.
* alpha-D-Glucose <=> alpha-D-Glucose 6-phosphate. ATP + alpha-D-Glucose <=> ADP + alpha-D-Glucose 6-phosphate (R01786, EC 2.7.1.2). Catalysed by glucokinase: MGAS1882_1202.
* D-Glucose 1-phosphate <=> alpha-D-Glucose 6-phosphate (R00959, EC 5.4.2.2). Catalysed by phosphoglucomutase: pgm (MGAS1882_0930), MGAS1882_1180.
* Butanal <=> Butanoyl-CoA. Butanal + CoA + NAD+ <=> Butanoyl-CoA + NADH + H+ (R01172, EC 1.2.1.10). Catalysed by acetaldehyde dehydrogenase / alcohol dehydrogenase: adh2.
* (S)-Lactate <=> Pyruvate. (S)-Lactate + NAD+ <=> Pyruvate + NADH + H+ (R00703, EC 1.1.1.27). Catalysed by L-lactate dehydrogenase: ldh (MGAS1882_0868).
* D-Fructose <=> D-Fructose 1-phosphate. Protein N(pi)-phospho-L-histidine + D-Fructose <=> Protein histidine + D-Fructose 1-phosphate (R03232, EC 2.7.1.202). Catalysed by fructose PTS system EIIBC or EIIC component: fruA (MGAS1882_0685).
* trans-3-Chloro-2-propene-1-ol <=> trans-3-Chloroallyl aldehyde. trans-3-Chloro-2-propene-1-ol + NAD+ <=> trans-3-Chloroallyl aldehyde + NADH + H+ (R05233, EC 1.1.1.1). Catalysed by acetaldehyde dehydrogenase / alcohol dehydrogenase: adh2; alcohol dehydrogenase, propanol-preferring: adh1.
* cis-3-Chloro-2-propene-1-ol <=> cis-3-Chloroallyl aldehyde. cis-3-Chloro-2-propene-1-ol + NAD+ <=> cis-3-Chloroallyl aldehyde + NADH + H+ (R05234, EC 1.1.1.1). Catalysed by acetaldehyde dehydrogenase / alcohol dehydrogenase: adh2; alcohol dehydrogenase, propanol-preferring: adh1.
* 1-Hydroxymethylnaphthalene <=> 1-Naphthaldehyde. 1-Hydroxymethylnaphthalene + NAD+ <=> 1-Naphthaldehyde + NADH + H+ (R06917, EC 1.1.1.1). Catalysed by acetaldehyde dehydrogenase / alcohol dehydrogenase: adh2; alcohol dehydrogenase, propanol-preferring: adh1.
* (2-Naphthyl)methanol <=> 2-Naphthaldehyde. (2-Naphthyl)methanol + NAD+ <=> 2-Naphthaldehyde + NADH + H+ (R06927, EC 1.1.1.1). Catalysed by acetaldehyde dehydrogenase / alcohol dehydrogenase: adh2; alcohol dehydrogenase, propanol-preferring: adh1.
* 3-Hydroxy-5-oxohexanoate <=> 3-Hydroxy-5-oxohexanoyl-CoA. 3-Hydroxy-5-oxohexanoate + Acetyl-CoA <=> 3-Hydroxy-5-oxohexanoyl-CoA + Acetate (R07832, EC 2.8.3.8). Catalysed by acetate CoA/acetoacetate CoA-transferase alpha subunit: atoD.1 (MGAS1882_0156), atoD.2 (MGAS1882_1302); acetate CoA/acetoacetate CoA-transferase beta subunit: atoA.1 (MGAS1882_0157), atoA.2 (MGAS1882_1303).

Modules complete in this genome:
* Pentose phosphate pathway, non-oxidative phase, fructose-6P => ribose-5P (M00007)
* Ascorbate degradation, ascorbate => D-xylulose-5P (M00550)
* Phosphate acetyltransferase-acetate kinase pathway, acetyl-CoA => acetate (M00579)
